reference_database_700 (csiro/PLUM): Glycerophospholipid metabolism
Organism: Pseudomonas aeruginosa PAO1
12 reactions.
The model file names no subsystems; reactions are grouped by the subsystem or pathway that their identifiers have in BiGG, VMH, KEGG or MetaCyc, so a group may be only a fragment of its pathway.

1. Formation of 1-NoNADecanoylglycerophosphocholine, Sn1-Lpc (19:0) by Phospholipase A2
   Phosphatidylcholine (homo sapiens) + H2O -> R total 2 position + 1-Nonadecanoylglycerophosphocholine, Sn1-Lpc (19:0) + H+  (cytosol)

2. Alkyl glycerol phosphate acyltransferase
   O-alkylglycerone phosphate(2-) + R total 2 position + H+ -> 1-alkyl 2-acylglycerol 3-phosphate + H2O  (cytosol)

3. Formation of Lysopc A C28:1 (Delta 5) by Phospholipase A2
   H2O + Phosphatidylcholine (homo sapiens) -> Lysopc A C28:1 (Delta 5) + R total 2 position + H+  (cytosol)

4. Formation of 1-Myristoylglycerophosphoethanolamine (C14:0 Pe) by Phospholipase A2
   H2O + Phosphatidylethanolamine (homo sapiens) -> 1-Myristoylglycerophosphoethanolamine (C14:0 Pe) + R total 2 position + H+  (cytosol)

5. Lysophospholipase L1 (2-acylglycerophosphotidate, n-C12:0) (periplasm), EC 3.1.1.5
   1-dodecanoyl-sn-glycerol 3-phosphate + H2O -> Dodecanoate (n-C12:0) + Glycerol 3-phosphate + H+  (compartment p)

6. Cardiolipin synthase (periplasmic, n-C18:1)
   2 Phosphatidylglycerol (dioctadec-11-enoyl, n-C18:1) -> Cardiolipin (tetraoctadec-11-enoyl, n-C18:1) + Glycerol  (compartment p)

7. PGHD
   Palmitoyl-CoA + Sn-glycerol-3-phosphate -> 1-hexadecanoyl-sn-glycerol 3-phosphate + CoA + 4 H+  (cytosol)

8. CDP-Diacylglycerol pyrophostatase (n-C14:1), EC 3.6.1.26
   CDP-1,2-ditetradec-7-enoylglycerol + H2O -> 1,2-ditetradec-7-enoyl-sn-glycerol 3-phosphate + CMP + 2 H+  (cytosol)

9. 1-acylglycerophosphoethanolamine O-acyltransferase (18:1(9Z)/18:4(5Z,9Z,12Z,15Z))
   1-Acyl-sn-glycero-3-phosphoethanolamine (18:1(9Z)) + Coniferonyl-coa -> Phosphatidylethanolamine (18:1(9Z)/18:4(5Z,9Z,12Z,15Z)) + CoA  (cytosol)

10. Glycerol-3-phosphate acyltransferase (C14:0), EC 2.3.1.15
   sn-Glycerol 3-phosphate + Myristoyl-ACP (n-C14:0ACP) -> 1-tetradecanoyl-sn-glycerol 3-phosphate + acyl carrier protein  (cytosol)

11. SRGO
   Sn-glycerol-3-phosphate + Stearoyl-CoA -> CoA + 1-octadecanoyl-sn-glycerol 3-phosphate  (cytosol)

12. Lysophospholipase (18:0)
   1-Acyl-sn-glycero-3-phosphoethanolamine (n-C18:0) + H2O -> Sn-Glycero-3-phosphoethanolamine + Octadecanoate (n-C18:0) + H+  (cytosol)